Anaplerotic Reactions in an organism or community that the file does not name
Subsystem of test_model (AzizBenA/iABA974_SoF1_GEM), a genome-scale metabolic model of an organism or community that the file does not name. It holds 7 reactions and 7 genes.
The model file names no subsystems; reactions are grouped by the subsystem or pathway that their identifiers have in BiGG, VMH, KEGG or MetaCyc, so a group may be only a fragment of its pathway.

1. Malate synthase (MALS), EC 2.3.3.9
   Acetyl-CoA + Glyoxylate + H2O -> CoA + H+ + L-Malate  (cytosol)
   Genes: AAFOLC_04130
   Rhea 18181, 18182; KEGG R00472; MetaNetX MNXR101347

2. Malic enzyme (NAD) (ME1), EC 1.1.1.38, 1.1.1.39
   L-Malate + NAD+ -> CO2 + NADH + Pyruvate  (cytosol)
   Genes: AAFOLC_09275
   Rhea 12653, 12654; KEGG R00214; MetaNetX MNXR101446

3. Malic enzyme (NADP) (ME2), EC 1.1.1.40
   L-Malate + NADP+ -> CO2 + NADPH + Pyruvate  (cytosol)
   Genes: AAFOLC_09275
   Rhea 18253, 18254; KEGG R00216; MetaNetX MNXR101443

4. Inorganic diphosphatase (PPA), EC 3.6.1.1
   H2O + Diphosphate -> H+ + 2 Phosphate  (cytosol)
   Genes: AAFOLC_09270 or AAFOLC_15300 or AAFOLC_19585
   Rhea 24576, 24577; KEGG R00004; MetaNetX MNXR100808

5. Inorganic triphosphatase (PPA2), EC 3.6.1.25
   H2O + Inorganic triphosphate -> H+ + Phosphate + Diphosphate  (cytosol)
   Genes: AAFOLC_09270 or AAFOLC_15300
   Rhea 14157, 14158; KEGG R00138; MetaNetX MNXR103069

6. Phosphoenolpyruvate carboxylase (PPC), EC 4.1.1.31
   CO2 + H2O + Phosphoenolpyruvate -> H+ + Oxaloacetate + Phosphate  (cytosol)
   Genes: AAFOLC_03910
   Rhea 23072, 23073; KEGG R00345; MetaNetX MNXR103096

7. Phosphoenolpyruvate carboxykinase (PPCK), EC 4.1.1.49
   ATP + Oxaloacetate -> ADP + CO2 + Phosphoenolpyruvate  (cytosol)
   Genes: AAFOLC_22070
   Rhea 18617, 18618; KEGG R00341; MetaNetX MNXR103099